1316254.3 (emmamglass/PATHGENN): Pyrimidine metabolism
Organism: Veillonella parvula HSIVP1
54 reactions and 42 genes.
The model file names no subsystems; reactions are grouped by the subsystem or pathway that their identifiers have in BiGG, VMH, KEGG or MetaCyc, so a group may be only a fragment of its pathway.
The model names genes by KEGG entries, such as loki:Lokiarch_40350. These are probably homologs, not this organism's own genes.

reaction | equation | compartment | EC | gene rule | PMID
5-Methylcytosine aminohydrolase | 5-Methylcytosine + H2O + H+ <=> Thymine + NH3 | cytosol | 3.5.4.1 | loki:Lokiarch_40350 | -
Thymidine:Phosphate Deoxy-Alpha-D-Ribosyltransferase | Phosphate + Thymidine <=> deoxyribose-1-phosphate + Thymine | cytosol | 2.4.2.2, 2.4.2.4 | vpr:Vpar_0408 | -
deoxyuridine:orthophosphate 2-deoxy-D-ribosyltransferase | Phosphate + Deoxyuridine <=> Uracil + deoxyribose-1-phosphate | cytosol | 2.4.2.1, 2.4.2.23, 2.4.2.3 | vpr:Vpar_0408 | -
UMP diphosphorylase | Uracil + PRPP => PPi + H+ + UMP | cytosol | 2.4.2.9 | vpr:Vpar_1234 or vpr:Vpar_1092 | -
Ump Kinase | ATP + H+ + UMP <=> UDP + ADP | cytosol | 2.7.4.14, 2.7.4.22, 2.7.4.4 | vpr:Vpar_0858 or vpr:Vpar_0829 | -
Rxnqt-4150 | H2O + UMP => Phosphate + Uridine | cytosol | 3.1.3.5 | lys:LBYS11_07040 or vpr:Vpar_1049 or bana:BARAN1_0251 or bpf:BpOF4_05935 or plw:D5F53_27860 | -
Cytidine Deaminase | Cytidine + H2O + H+ <=> Uridine + NH3 | cytosol | 3.5.4.5 | vdn:NCTC11831_00392 | -
Uridine:Phosphate Alpha-D-Ribosyltransferase | Phosphate + Uridine <=> Uracil + Ribose 1-phosphate | cytosol | 2.4.2.2, 2.4.2.3 | vpr:Vpar_0408 | -
Cytidine:orthophosphate alpha-D-ribosyltransferase | Cytosine + Ribose 1-phosphate => Phosphate + Cytidine | cytosol | 2.4.2.2 | vpr:Vpar_0408 | -
ATP:uridine 5'-phosphotransferase | ATP + Uridine <=> ADP + H+ + UMP | cytosol | 2.7.1.48 | - | -
Cytosine aminohydrolase | Cytosine + H2O + H+ => Uracil + NH3 | cytosol | 3.5.4.1 | loki:Lokiarch_40350 | -
OPRT | Orotidylic acid + PPi + H+ <=> PRPP + Orotate | cytosol | 2.4.2.10 | vpr:Vpar_0404 | -
(S)-Dihydroorotate:Nad+ Oxidoreductase | NAD + S-Dihydroorotate <=> NADH + H+ + Orotate | cytosol | 1.3.1.14, 1.3.3.2 | mmet:MCMEM_1677 or tsu:Tresu_2513 or vpr:Vpar_0568 | -
CARBPSYN-RXN | H2O + 2 ATP + L-Glutamine + H2CO3 => Carbamoylphosphate + 2 ADP + Phosphate + L-Glutamate + 2 H+ | cytosol | 6.3.5.5 | vpr:Vpar_0566 or haxi:HAALTHF_04080n or vpr:Vpar_0565 | -
ASPCARBTRANS-RXN | L-Aspartate + Carbamoylphosphate => Phosphate + H+ + N-Carbamoyl-L-aspartate | cytosol | 2.1.3.2 | vpr:Vpar_0563 | -
Dihydroorotase | N-Carbamoyl-L-aspartate + H+ <=> S-Dihydroorotate + H2O | cytosol | 3.5.2.3 | vdn:NCTC11831_01377 | -
ATP:UDP phosphotransferase | ATP + UDP <=> ADP + UTP | cytosol | 2.7.4.6 | vdn:NCTC11831_01044 | -
Uridine triphosphate pyrophosphohydrolase | H2O + UTP => PPi + 2 H+ + UMP | cytosol | 3.6.1.19, 3.6.1.8 | hpr:PARA_03980 | -
CTP synthase | H2O + ATP + L-Glutamine + UTP => ADP + Phosphate + L-Glutamate + CTP + 2 H+ | cytosol | 6.3.4.2 | vpr:Vpar_1584 | -
ATP:CDP phosphotransferase | ATP + CDP <=> ADP + CTP | cytosol | 2.7.4.6 | vdn:NCTC11831_01044 | -
Ctp Diphosphohydrolase (Diphosphate-Forming) | CTP + H2O => PPi + CMP + 2 H+ | cytosol | 3.6.1.-, 3.6.1.65, 3.6.1.8 | hpr:PARA_03980 | -
Utp:Ammonia Ligase (Adp-Forming) | ATP + NH3 + UTP => ADP + Phosphate + CTP + 2 H+ | cytosol | 6.3.4.2 | vpr:Vpar_1584 | -
Atp:2'-Deoxy-5-Hydroxymethylcytidine-5'-Diphosphate Phosphotransferase | 2'-Deoxy-5-hydroxymethylcytidine-5'-diphosphate + ATP <=> 2'-Deoxy-5-hydroxymethylcytidine-5'-triphosphate + ADP | cytosol | 2.7.4.6 | vdn:NCTC11831_01044 | -
5'-Nucleotidase (Dcmp) | dCMP + H2O => Phosphate + Deoxycytidine | cytosol | 3.1.3.-, 3.1.3.5 | lys:LBYS11_07040 or vpr:Vpar_1049 or bana:BARAN1_0251 or vpr:Vpar_0282 or bpf:BpOF4_05935 or plw:D5F53_27860 | -
Deoxycytidine aminohydrolase | Deoxycytidine + H2O + H+ <=> Deoxyuridine + NH3 | cytosol | 3.5.4.14, 3.5.4.5 | vdn:NCTC11831_00392 | -
Cytidine-5'-Monophosphate Phosphohydrolase | H2O + CMP => Phosphate + Cytidine | cytosol | 3.1.3.5, 3.1.3.91 | lys:LBYS11_07040 or vpr:Vpar_1049 or bana:BARAN1_0251 or bpf:BpOF4_05935 or plw:D5F53_27860 | -
Udpglucose Pyrophosphohydrolase | H2O + UDP-glucose => 2 H+ + Glucose-1-phosphate + UMP | cytosol | 3.6.1.45, 3.6.1.8, 3.6.1.9 | hpr:PARA_03980 | -
ODCase | H+ + Orotidylic acid => CO2 + UMP | cytosol | 4.1.1.23 | vpr:Vpar_0405 | -
3-Hydroxypropionate:Nadp+ Oxidoreductase | Hydracrylic acid + NADP <=> 3-Oxopropanoate + NADPH + H+ | cytosol | 1.1.1.-, 1.1.1.298 | strn:SNAG_0426 | -
Cytidylate Kinase | ATP + CMP + H+ <=> ADP + CDP | cytosol | 2.7.4.14, 2.7.4.25 | vpr:Vpar_0829 | -
2'-Deoxycytidine diphosphate:oxidized-thioredoxin 2'-oxidoreductase | CDP + trdrd <=> dCDP + H2O + trdox | cytosol | 1.17.4.1 | vdn:NCTC11831_01772 or roc:HF520_04790 or vdn:NCTC11831_01771 | -
Dcdp Phosphotransferase | ATP + dCDP <=> dCTP + ADP | cytosol | 2.7.4.6 | vdn:NCTC11831_01044 | -
Cytidylate Kinase | ATP + H+ + dCMP <=> ADP + dCDP | cytosol | 2.7.4.14, 2.7.4.25 | vpr:Vpar_0829 | -
Thioredoxin Reductase (Nadph) | trdox + NADPH + H+ <=> trdrd + NADP | cytosol | 1.6.4.5, 1.8.1.9 | tfa:BW733_11380 or mkn:MKAN_27165 | -
2'-Deoxyuridine 5'-diphosphate:oxidized-thioredoxin | UDP + trdrd <=> dUDP + H2O + trdox | cytosol | 1.17.4.1 | vdn:NCTC11831_01772 or roc:HF520_04790 or vdn:NCTC11831_01771 | -
Dudp Phosphotransferase | ATP + dUDP <=> dUTP + ADP | cytosol | 2.7.4.6 | vdn:NCTC11831_01044 | -
Dutp Pyrophosphatase | H2O + dUTP => dUMP + PPi + 2 H+ | cytosol | 3.6.1.19, 3.6.1.23 | vpr:Vpar_0770 or gct:GC56T3_0826 or vdn:NCTC11831_00423 | -
5'-Nucleotidase (Dump) | H2O + dUMP => Phosphate + Deoxyuridine | cytosol | 3.1.3.5 | lys:LBYS11_07040 or vpr:Vpar_1049 or bana:BARAN1_0251 or vpr:Vpar_0282 or bpf:BpOF4_05935 or plw:D5F53_27860 | -
ATP:dUMP phosphotransferase | ATP + H+ + dUMP <=> ADP + dUDP | cytosol | 2.7.4.4, 2.7.4.9 | vpr:Vpar_0611 | -
5,10-Methylenetetrahydrofolate:dUMP C-methyltransferase | 5-10-Methylenetetrahydrofolate + dUMP => dTMP + Dihydrofolate | cytosol | 2.1.1.45 | vpr:Vpar_1385 | -
5'-nucleotidase (dTMP) | dTMP + H2O => Thymidine + Phosphate | cytosol | 3.1.3.35, 3.1.3.5 | lys:LBYS11_07040 or vpr:Vpar_1049 or bana:BARAN1_0251 or vpr:Vpar_0282 or bpf:BpOF4_05935 or plw:D5F53_27860 | -
Thymidylate Kinase | ATP + H+ + dTMP <=> ADP + dTDP | cytosol | 2.7.4.12, 2.7.4.13, 2.7.4.9 | vpr:Vpar_0611 | -
Dtdp Phosphotransferase | dTDP + ATP <=> TTP + ADP | cytosol | 2.7.4.6 | vdn:NCTC11831_01044 | -
Dcmp Aminohydrolase | H2O + H+ + dCMP <=> NH3 + dUMP | cytosol | 3.5.4.12 | vrm:44547418_00980 | -
(Z)-3-ureidoacrylate-peracid amidohydrolase | (2Z)-3-(carbamoylamino)prop-2-eneperoxoic acid + H2O <=> (2Z)-3-aminoprop-2-eneperoxoic acid + H+ + Carbamate | cytosol | 3.5.1.-, 3.5.1.110 | taa:NMY3_00539 | -
Ureidoacrylate Amidohydrolase | (2Z)-3-(carbamoylamino)prop-2-enoate + H2O => (2Z)-3-aminoprop-2-enoate + H+ + Carbamate | cytosol | 3.5.1.110 | taa:NMY3_00539 | -
Dihydropyrimidinase | Hydrouracil + H2O <=> H+ + 3-Ureidopropanoate | cytosol | 3.5.2.2 | vdn:NCTC11831_00609 | -
Beta-ureidopropionase | 3-Ureidopropanoate + H2O + 2 H+ => beta-Alanine + CO2 + NH3 | cytosol | 3.5.1.6 | rbn:RBXJA2T_00395 or vpr:Vpar_0154 | -
5,6-Dihydrothymine amidohydrolase | Dihydrothymine + H2O <=> 3-Ureidoisobutyrate + H+ | cytosol | 3.5.2.2 | vdn:NCTC11831_00609 | -
3-Ureidoisobutyrate amidohydrolase | 3-Ureidoisobutyrate + H2O + 2 H+ => L-3-Amino-isobutyrate + CO2 + NH3 | cytosol | 3.5.1.6 | rbn:RBXJA2T_00395 or vpr:Vpar_0154 | -
2',3'-Cyclic UMP 3'-nucleotidohydrolase | 2',3'-Cyclic UMP + H2O <=> 3'-UMP + H+ | cytosol | 3.1.4.16 | plw:D5F53_27860 | -
3'-nucleotidase (3'-UMP) | H2O + 3'-UMP => Phosphate + Uridine | cytosol | 3.1.3.6 | plw:D5F53_27860 | -
2',3'-Cyclic CMP 3'-nucleotidohydrolase | 2',3'-Cyclic CMP + H2O <=> 3'-CMP + H+ | cytosol | 3.1.4.16 | plw:D5F53_27860 | -
3'-nucleotidase (3'-cMP) | H2O + 3'-CMP => Phosphate + Cytidine | cytosol | 3.1.3.6 | plw:D5F53_27860 | -